One subsystem of 290338.8 (emmamglass/ProbioticsAndWomensHealth), a genome-scale metabolic model of Citrobacter koseri ATCC BAA-895: 8 reactions and 18 genes.
The model file names no subsystems; reactions are grouped by the subsystem or pathway that their identifiers have in BiGG, VMH, KEGG or MetaCyc, so a group may be only a fragment of its pathway.
Gene identifiers with a prefix, such as mtv:RVBD_0781, appear to be sequence matches in KEGG and can belong to other species.

1. 3,4-Dihydroxy-L-Phenylalanine:Oxygen 4,5-Oxidoreductase (Recyclizing), EC 1.13.11.-, 1.13.11.29
   L-Dopa + O2 -> 4-(L-Alanin-3-yl)-2-hydroxy-cis,cis-muconate 6-semialdehyde + H+  (cytosol)
   Genes: mtv:RVBD_0781 or cbra:A6J81_20805

2. 3,4-Dihydroxyphenylglycolaldehyde Reductase, EC 1.1.1.1
   3,4-Dihydroxymandelaldehyde + NADH + H+ <-> 3,4-Dihydroxyphenylethyleneglycol + NAD  (cytosol)
   Genes: cko:CKO_01318 or bans:BAPAT_3413 or cko:CKO_03104 or hya:HY04AAS1_1631 or cko:CKO_01455 or mft:XA26_38970 or cko:CKO_05045 or reh:H16_B1699 or trb:HB776_05105

3. L-Tyrosine Phenol-Lyase (Deaminating; Pyruvate-Forming), EC 4.1.99.2
   H2O + L-Tyrosine -> Phenol + NH3 + Pyruvate  (cytosol)
   Genes: cko:CKO_03467

4. Gentisate:oxygen 1,2-oxidoreductase (decyclizing), EC 1.13.11.4
   O2 + Gentisate -> Maleylpyruvate + H+  (cytosol)
   Genes: cko:CKO_00651

5. 3-Maleylpyruvate cis-trans-isomerase, EC 5.2.1.2, 5.2.1.4
   Maleylpyruvate <-> 3-Fumarylpyruvate  (cytosol)
   Genes: cko:CKO_00653

6. 3-Fumarylpyruvate Fumarylhydrolase, EC 3.7.1.-, 3.7.1.20, 3.7.1.5
   3-Fumarylpyruvate + H2O -> Pyruvate + H+ + Fumarate  (cytosol)
   Genes: gao:A2G06_03065 or bcm:Bcenmc03_4430 or cko:CKO_00652

7. L Tyrosine Carboxy Lyase Tyramine Forming, EC 4.1.1.25, 4.1.1.28
   H+ + L-Tyrosine -> Tyramine + CO2  (cytosol)
   Genes: mag:amb2852

8. 3,4-Dihydroxy-L-Phenylalanine Carboxy-Lyase, EC 4.1.1.25, 4.1.1.28
   H+ + L-Dopa -> Dopamine + CO2  (cytosol)
   Genes: mag:amb2852

Subsystem: Tyrosine metabolism